# De Novo Triacylglycerol Biosynthesis TG(10:0/12:0/i-15:0) (SMP0101265, PW102305)

Organism: Mus musculus
Category: Metabolic

## Summary
A triglyceride (TG, triacylglycerol, TAG, or triacylglyceride) is an ester derived from glycerol and three fatty acids. Triglycerides are the main constituents of body fat in humans and other animals, as well as vegetable fat. They are also present in the blood to enable the bidirectional transference of adipose fat and blood glucose from the liver, and are a major component of human skin oils (Wikipedia). De novo biosynthesis of triglycerides is also known as the phosphatidic acid pathway, and it is mainly associated with the liver and adipose tissue. All membrane-localized enzymes are coloured dark green in the image. First, dihydroxyacetone phosphate (or glycerone phosphate) from glycolysis is used by the cytosolic enzyme glycerol-3-phosphate dehydrogenase [NAD(+)] to synthesize sn-glycerol 3-phosphate. Second, the mitochondrial outer membrane enzyme glycerol-3-phosphate acyltransferase esterifies an acyl-group to the sn-1 position of sn-glycerol 3-phosphate to form 1-acyl-sn-glycerol 3-phosphate (lysophosphatidic acid or LPA). The next three steps are localized to the endoplasmic reticulum membrane. The enzyme 1-acyl-sn-glycerol-3-phosphate acyltransferase converts LPA into phosphatidic acid (1,2-diacyl-sn-glycerol 3-phosphate) by esterifying an acyl-group to the sn-2 position of the glycerol backbone. Next, magnesium-dependent phosphatidate phosphatase catalyzes the conversion of phosphatidic acid into diacylglycerol. Last, the enzyme diacylglycerol O-acyltransferase synthesizes triacylglycerol from diacylglycerol and a fatty acyl-CoA.

## Proteins
Diacylglycerol O-acyltransferase 1 (Dgat1, Q9Z2A7); Glycerol-3-phosphate acyltransferase 1, mitochondrial (Gpam, Q61586); Phosphatidate phosphatase LPIN1 (Lpin1, Q91ZP3); 1-acyl-sn-glycerol-3-phosphate acyltransferase beta (Agpat2, Q8K3K7); Glycerol-3-phosphate dehydrogenase [NAD(+)], cytoplasmic (Gpd1, P13707)

## Metabolites
Coenzyme A; DG(10:0/12:0/0:0); Decanoyl-CoA; Dihydroxyacetone phosphate; Glycerol 3-phosphate; Hydrogen Ion; Isopentadecanoyl-CoA; LPA(10:0/0:0); Lauroyl-CoA; NAD; NADH; PA(10:0/12:0); Phosphate; TG(10:0/12:0/i-15:0); Water

## Steps
1. NADH + Dihydroxyacetone phosphate + Hydrogen Ion => NAD + Glycerol 3-phosphate; enzyme: Glycerol-3-phosphate dehydrogenase [NAD(+)], cytoplasmic (Gpd1)
2. Decanoyl-CoA + Glycerol 3-phosphate => Coenzyme A + LPA(10:0/0:0); enzyme: Glycerol-3-phosphate acyltransferase 1, mitochondrial (Gpam)
3. Transport: LPA(10:0/0:0) [Mitochondrial Outer Membrane] => LPA(10:0/0:0) [Endoplasmic Reticulum Membrane]
4. Lauroyl-CoA + LPA(10:0/0:0) => Coenzyme A + PA(10:0/12:0); enzyme: 1-acyl-sn-glycerol-3-phosphate acyltransferase beta (Agpat2)
5. PA(10:0/12:0) + Water => DG(10:0/12:0/0:0) + Phosphate; enzyme: Phosphatidate phosphatase LPIN1 (Lpin1)
6. Isopentadecanoyl-CoA + DG(10:0/12:0/0:0) => Coenzyme A + TG(10:0/12:0/i-15:0); enzyme: Diacylglycerol O-acyltransferase 1 (Dgat1)

## Linked pathways
Glycolysis via Dihydroxyacetone phosphate